Valine, leucine and isoleucine degradation in Pseudomonas putida KT2440
Subsystem of m9-EX_T4hcinnm_e:4.04Context_Model (extrevaro/e-merlin), a genome-scale metabolic model of Pseudomonas putida KT2440. It holds 5 reactions and 7 genes.
The model file names no subsystems; reactions are grouped by the subsystem or pathway that their identifiers have in BiGG, VMH, KEGG or MetaCyc, so a group may be only a fragment of its pathway.

reaction | equation | compartment | EC | gene rule | PMID
MCCC: Methylcrotonoyl-CoA carboxylase | 3-Methylbut-2-enoyl-CoA + ATP C10H12N5O13P3 + Bicarbonate → 3-Methylglutaconyl-CoA + ADP C10H12N5O10P2 + H+ + Phosphate | cytosol | 6.4.1.4 | PP_4065 and PP_4067 | -
MGCH: Methylglutaconyl-CoA hydratase | 3-Methylglutaconyl-CoA + H2O → Hydroxymethylglutaryl CoA C27H39N7O20P3S | cytosol | 4.2.1.18 | PP_4066 | -
OIVD1r: 2-oxoisovalerate dehydrogenase (acylating; 4-methyl-2-oxopentaoate) | 4-Methyl-2-oxopentanoate + CoA + NAD+ ⇌ CO2 + Isovaleryl-CoA + NADH | cytosol | 1.2.1, 1.2.1.25 | PP_4401 and PP_4402 and PP_4403 and PP_4404 | -
OIVD2: 2-oxoisovalerate dehydrogenase (acylating; 3-methyl-2-oxobutanoate) | 3-Methyl-2-oxobutanoate + CoA + NAD+ → CO2 + Isobutyryl-CoA + NADH | cytosol | 1.2.1.25 | PP_4401 and PP_4402 and PP_4403 and PP_4404 | -
OIVD3: 2-oxoisovalerate dehydrogenase (acylating; 3-methyl-2-oxopentanoate) | (S)-3-Methyl-2-oxopentanoate + CoA + NAD+ → 2-Methylbutanoyl-CoA + CO2 + NADH | cytosol | 1.2.1, 1.2.1.25 | PP_4401 and PP_4402 and PP_4403 and PP_4404 | -